Plant polysaccharide degradation in Bacillus amyloliquefaciens DSM7
Subsystem of AGORA 1.03 Bacillus amyloliquefaciens DSM7, a genome-scale metabolic model of Bacillus amyloliquefaciens DSM7. It holds 7 reactions and 6 genes.

- Arabinotriose + 2 Water → 3 L-arabinose in the extracellular space. arabinotriose arabinosidase, encoded by ((g.2986.peg.2504)) or ((g.2986.peg.2409)).
- Water + mannotriose (beta-1,4) ⇌ D-Galactose + Melibiose in the cytosol. Alpha-galactosidase (EC 3.2.1.22), encoded by g.2986.peg.2364.
- Water + Stachyose ⇌ D-Galactose + Raffinose in the cytosol. a-galactosidase (stachyose), encoded by g.2986.peg.2364.
- Water + Raffinose → D-Galactose + Sucrose in the cytosol. Raffinose galactohydrolase (EC 3.2.1, 3.2.1.22), encoded by g.2986.peg.2364.
- Water + Sucrose → D-Fructose + D-glucose in the cytosol. sucrose hydrolyzing enzyme (EC 2.4.1.10, 2.4.1.4, 2.4.1.9), encoded by g.2986.peg.1287.
- Water + Raffinose → D-Fructose + Melibiose in the cytosol. raffinose hydrolyzing enzyme (EC 3.2.1.26), encoded by g.2986.peg.3923 or g.2986.peg.2051.
- Water + Melibiose → D-Galactose + D-glucose in the cytosol. a-galactosidase (melibiose) (EC 3.2.1.22), encoded by g.2986.peg.2364.

Genes: g.2986.peg.2504, g.2986.peg.2409, g.2986.peg.2364, g.2986.peg.3923, g.2986.peg.2051, g.2986.peg.1287